filtered-Reactions.tbl (DriesClose/Validation-PaRMMoSaHN): adenine and adenosine salvage V
Organism: an organism or community that the file does not name
13 reactions and 3 genes.

- H2O + H+ + Adenosine => NH3 + Inosine in the cytosol. Adenosine aminohydrolase (EC 3.5.4.4), encoded by BCPNCO_15355. KEGG R01560; MetaNetX MNXR95432.
- Phosphate + Inosine <=> Ribose 1-phosphate + HYXN in the cytosol. inosine:phosphate alpha-D-ribosyltransferase (EC 2.4.2.1), encoded by BCPNCO_10610. KEGG R01863; MetaNetX MNXR103347.
- Phosphate + Deoxyinosine <=> HYXN + deoxyribose-1-phosphate in the cytosol. Deoxyinosine:orthophosphate ribosyltransferase (EC 2.4.2.2, 2.4.2.4), encoded by BCPNCO_08025 or BCPNCO_10610. KEGG R02748; MetaNetX MNXR103348.
- Phosphate + Deoxyguanosine <=> Guanine + deoxyribose-1-phosphate in the cytosol. Deoxyguanosine:orthophosphate ribosyltransferase (EC 2.4.2.2, 2.4.2.4), encoded by BCPNCO_08025 or BCPNCO_10610. KEGG R01969; MetaNetX MNXR103346.
- Phosphate + Guanosine <=> Ribose 1-phosphate + Guanine in the cytosol. guanosine:phosphate alpha-D-ribosyltransferase (EC 2.4.2.1), encoded by BCPNCO_10610. KEGG R02147; MetaNetX MNXR103345.
- Phosphate + Adenosine <=> Adenine + Ribose 1-phosphate in the cytosol. Adenosine:phosphate alpha-D-ribosyltransferase (EC 2.4.2.1), encoded by BCPNCO_10610. KEGG R01561; MetaNetX MNXR103343.
- Phosphate + Deoxyadenosine <=> Adenine + deoxyribose-1-phosphate in the cytosol. Deoxyadenosine:orthophosphate ribosyltransferase (EC 2.4.2.1), encoded by BCPNCO_10610. KEGG R02557; MetaNetX MNXR103344.
- Phosphate + Deoxyuridine <=> Uracil + deoxyribose-1-phosphate in the cytosol. deoxyuridine:orthophosphate 2-deoxy-D-ribosyltransferase (EC 2.4.2.2, 2.4.2.4), encoded by BCPNCO_08025 or BCPNCO_10610. KEGG R02484; MetaNetX MNXR97818.
- Phosphate + Nebularine <=> Ribose 1-phosphate + Purine in the cytosol. purine-nucleoside:phosphate ribosyltransferase (EC 2.4.2.1), encoded by BCPNCO_10610. KEGG R08368; MetaNetX MNXR103350.
- Phosphate + N-Ribosylnicotinamide => H+ + Ribose 1-phosphate + Nicotinamide in the cytosol. N-Ribosylnicotinamide:orthophosphate ribosyltransferase (EC 2.4.2.1), encoded by BCPNCO_10610. KEGG R02294; MetaNetX MNXR103048.
- Phosphate + Nicotinate D-ribonucleoside => H+ + Ribose 1-phosphate + Niacin in the cytosol. Nicotinate D-ribonucleoside:orthophosphate ribosyltransferase (EC 2.4.2.1), encoded by BCPNCO_10610. KEGG R02295; MetaNetX MNXR102011.
- Phosphate + Xanthosine => Ribose 1-phosphate + XAN in the cytosol. Xanthosine:orthophosphate ribosyltransferase (EC 2.4.2.1), encoded by BCPNCO_10610. KEGG R02297; MetaNetX MNXR103349.
- H2O + H+ + Deoxyadenosine => NH3 + Deoxyinosine in the cytosol. Deoxyadenosine aminohydrolase (EC 3.5.4.4), encoded by BCPNCO_15355. KEGG R02556; MetaNetX MNXR97076.

Genes: BCPNCO_15355, BCPNCO_10610, BCPNCO_08025